AGORA2 Escherichia coli P0302293 4: Alanine and aspartate metabolism
Organism: Escherichia coli P0302293 4
10 reactions and 13 genes.

reaction | equation | compartment | EC | gene rule | PMID
ALAR: Alanine Racemase | L-alanine <-> D-alanine | cytosol | 5.1.1.1 | 1116075.3.1549.peg or 1116075.3.4838.peg | -
ALAALA: D-alanine--D-alanine ligase (EC 6.3.2.4) | 2 D-alanine + ATP -> ADP + D-Alanyl-D-alanine + H+ + phosphate | cytosol | 6.3.2.4 | - | -
DAAD: D-Amino acid dehydrogenase | D-alanine + FAD + H2O -> FADH2 + Ammonium + Pyruvate | cytosol | 1.4.99.1 | ECP03022934_RS07865 | -
ARGSL: Argininosuccinate Lyase | N(omega)-(L-Arginino)succinate <-> L-arginine + Fumarate | cytosol | 4.3.2.1 | 1116075.3.1510_25.peg or 1116075.3.4748_26.peg | -
ARGSS: Argininosuccinate Synthase | L-aspartate + ATP + L-citrulline -> AMP + N(omega)-(L-Arginino)succinate + H+ + Diphosphate | cytosol | 6.3.4.5 | 1116075.3.3957_23.peg | -
ASNS1: Asparagine Synthase (Glutamine-Hydrolysing) | L-aspartate + ATP + L-glutamine + H2O -> AMP + L-asparagine + L-glutamate + H+ + Diphosphate | cytosol | 6.3.5.4 | 1116075.3.974_11.peg | -
r0127: L-Asparagine Amidohydrolase / Cyanoamino Acid Metabolism / Nitrogen Metabolism Ec:3.5.1.1 Ec:3.5.1.38 | L-asparagine + H2O -> L-aspartate + Ammonium | cytosol | 3.5.1.38 | 1116075.3.2082_16.peg or 1116075.3.3707_15.peg | -
ASNS2: asparagine synthetase | L-aspartate + ATP + Ammonium -> AMP + L-asparagine + H+ + Diphosphate | cytosol | 6.3.1.1 | 1116075.3.4536.peg | -
ASPT: L-aspartase | L-aspartate -> Fumarate + Ammonium | cytosol | 4.3.1.1 | ECP03022934_RS24920 | -
ASPTA: Aspartate Transaminase | 2-Oxoglutarate + L-aspartate <-> L-glutamate + Oxaloacetate | cytosol | 2.6.1.1 | 1116075.3.1213.peg or 1116075.3.5222.peg | -